Pyruvate metabolism in Arcobacter butzleri 7h1h
Subsystem of AGORA2 Arcobacter butzleri 7h1h, a genome-scale metabolic model of Arcobacter butzleri 7h1h, version 2.01. It holds 11 reactions and 22 genes.

- Aminoacetaldehyde + H2O + NAD+ <=> Glycine + 2 H+ + NADH in the cytosol. aldehyde dehydrogenase (aminoacetaldehyde, nad[c]) (EC 1.2.1.3), encoded by A7H1H_RS01870. MetaNetX MNXR27865.
- Acetyl-CoA + Carboxybiotin-carboxyl-carrier protein => Holocarboxylase (biotin covalent bound to Lys residue of apoC) + Malonyl-CoA in the cytosol. Acetyl-CoA:carbon-dioxide ligase (ADP-forming) (EC 6.4.1.2), encoded by A7H1H_RS09760 and A7H1H_RS02220. MetaNetX MNXR48676.
- 2-Oxobutanoate + H+ + Pyruvate => (S)-2-Aceto-2-hydroxybutanoate + CO2 in the cytosol. 2-aceto-2-hydroxybutanoate synthase (EC 2.2.1.6), encoded by WP_004509341.1 or WP_004511029.1. MetaNetX MNXR76182.
- Acetate + ATP <=> Acetyl phosphate + ADP in the cytosol. acetate kinase (EC 2.7.2.1), encoded by WP_020847449.1 or A7H1H_RS02490 or A7H1H_RS02480 or WP_020847451.1 or A7H1H_RS02470 or WP_012012306.1. MetaNetX MNXR390.
- Acetyl-CoA + phosphate <=> Acetyl phosphate + CoA in the cytosol. phosphotransacetylase (EC 2.3.1.8), encoded by A7H1H_RS02475 or WP_020847450.1. MetaNetX MNXR4502.
- (R)-Acetoin <=> (S)-Acetoin in the cytosol. (R)-Acetoin racemase, encoded by A7H1H_RS04135 or WP_020847684.1.
- NAD+ + (S)-2-Hydroxyglutarate <=> 2-Oxoglutarate + H+ + NADH in the cytosol. (S)-alpha-hydroxyglutarate dehydrogenase, encoded by WP_012147930.1.
- D-Glyceraldehyde + H+ + NADH <=> Glycerol + NAD+ in the cytosol. alcohol dehydrogenase (glycerol) (EC 1.1.1.1), encoded by A7H1H_RS03775. MetaNetX MNXR68334.
- butanol + NAD+ <=> Butanal + H+ + NADH in the cytosol. alcohol dehydrogenase (butanol) (EC 1.1.1.-), encoded by unknown gene and A7H1H_RS03780. MetaNetX MNXR15352.
- H2O + (R)-S-lactoylglutathionate(1-) => Reduced glutathione + H+ + D-lactate in the cytosol. Hydroxyacylglutathione Hydrolase (EC 3.1.2.6), encoded by A7H1H_RS06355. Rhea 25248; KEGG R01736; MetaNetX MNXR100353.
- Propanal + Pyruvate <=> 4-Hydroxy-2-oxohexanoate in the cytosol. 4-hydroxy-2-oxohexanoate pyruvate-lyase (propanal-forming), encoded by A7H1H_RS07355 or WP_020847562.1 or A7H1H_RS03255.